Alanine, aspartate and glutamate metabolism in Streptococcus dysgalactiae subsp. equisimilis (strain ATCC 12394 / D166B)
Subsystem of Path2Models BMID000000142595, a genome-scale metabolic model of Streptococcus dysgalactiae subsp. equisimilis (strain ATCC 12394 / D166B). It holds 22 reactions and 15 genes.
The model assigns no subsystems; reactions are grouped by the KEGG pathway of their KEGG reaction, so a group may be only a fragment of its pathway. Arrows are two-way because the pipeline did not curate directions.

- H2O + L-glutamine zwitterion + 5-phosphoribosyl diphosphate <=> diphosphate(3-) + 5-phosphonato-D-ribosylaminium(1-) + L-glutamate in the intracellular. 5-phosphoribosylamine:diphosphate phospho-alpha-D-ribosyltransferase (glutamate-amidating) (EC 2.4.2.14), encoded by SDE12394_00130. KEGG R01072.
- H2O + 2 ATP + L-glutamine zwitterion + bicarbonate <=> 2 H(+) + carbamoyl phosphate(2-) + 2 ADP + L-glutamate + phosphate in the intracellular. hydrogen-carbonate:L-glutamine amido-ligase (ADP-forming, carbamate-phosphorylating) (EC 6.3.5.5), encoded by SDE12394_04280 or SDE12394_04285. KEGG R00575.
- H(+) + N-carbamoyl-L-aspartate(2-) + phosphate <=> carbamoyl phosphate(2-) + L-aspartate(1-) in the intracellular. carbamoyl-phosphate:L-aspartate carbamoyltransferase (EC 2.1.3.2), encoded by SDE12394_04275. KEGG R01397.
- H(+) + IMP(2-) + L-aspartate(1-) + GTP <=> 2 H(+) + GDP(2-) + N(6)-(1,2-dicarboxylatoethyl)-AMP(4-) + phosphate in the intracellular. IMP:L-aspartate ligase (GDP-forming) (EC 6.3.4.4), encoded by SDE12394_00670. KEGG R01135.
- AMP + fumarate(2-) <=> N(6)-(1,2-dicarboxylatoethyl)-AMP(4-) in the intracellular. N6-(1,2-dicarboxyethyl)AMP AMP-lyase (fumarate-forming) (EC 4.3.2.2), encoded by SDE12394_00185. KEGG R01083.
- H(+) + diphosphate(3-) + AMP + L-asparagine zwitterion <=> NH4(+) + ATP + L-aspartate(1-) in the intracellular. L-aspartate:ammonia ligase (AMP-forming) (EC 6.3.1.1, 6.3.5.4), encoded by SDE12394_08005 or SDE12394_09155. KEGG R00483.
- NH4(+) + L-aspartate(1-) <=> L-asparagine zwitterion + H2O in the intracellular. L-Asparagine amidohydrolase (EC 3.5.1.1, 3.5.1.38, 3.5.5.4), encoded by SDE12394_09155 or SDE12394_08005. KEGG R00485.
- H2O + ATP + L-glutamine zwitterion + L-aspartate(1-) <=> H(+) + diphosphate(3-) + AMP + L-asparagine zwitterion + L-glutamate in the intracellular. L-aspartate:L-glutamine amido-ligase (AMP-forming) (EC 6.3.5.4), encoded by SDE12394_08005 or SDE12394_09155. KEGG R00578.
- pyruvate + L-glutamate <=> 2-oxoglutarate + L-alanine zwitterion in the intracellular. L-Alanine:2-oxoglutarate aminotransferase (EC 2.6.1.2), encoded by SDE12394_09140. KEGG R00258.
- H2O + NADP(+) + L-glutamate <=> H(+) + NH4(+) + 2-oxoglutarate + NADPH in the intracellular. L-Glutamate:NADP+ oxidoreductase (deaminating) (EC 1.4.1.13, 1.4.1.2, 1.4.1.3, 1.4.1.4), encoded by SDE12394_04420. KEGG R00248.
- H2O + NAD(+) + L-glutamate <=> H(+) + NADH(2-) + NH4(+) + 2-oxoglutarate in the intracellular. L-glutamate:NAD+ oxidoreductase (deaminating) (EC 1.4.1.2, 1.4.1.3, 1.4.1.4), encoded by SDE12394_04420. KEGG R00243.
- H(+) + NADH(2-) + 2-oxoglutarate + L-glutamine zwitterion <=> NAD(+) + 2 L-glutamate in the intracellular. L-glutamate:NAD+ oxidoreductase (transaminating) (EC 1.4.1.14), encoded by SDE12394_04420. KEGG R00093.
- H(+) + L-glutamine zwitterion + ADP + phosphate <=> NH4(+) + ATP + L-glutamate in the intracellular. L-Glutamate:ammonia ligase (ADP-forming) (EC 6.3.1.2), encoded by SDE12394_09590. KEGG R00253.
- L-glutamine zwitterion + beta-D-fructofuranose 6-phosphate(2-) <=> 2-ammonio-2-deoxy-D-glucopyranose 6-phosphate(1-) + L-glutamate in the intracellular. L-glutamine:D-fructose-6-phosphate isomerase (deaminating) (EC 2.6.1.16), encoded by SDE12394_06070 or SDE12394_07515. KEGG R00768.
- H2O + L-glutamine zwitterion <=> NH4(+) + L-glutamate in the intracellular. L-Glutamine amidohydrolase (EC 1.4.1.13, 1.4.7.1, 3.5.1.2, 3.5.1.38, 4.3.3.6, 6.3.5.4, 6.3.5.5), encoded by SDE12394_09590. KEGG R00256.
- H(+) + 2-oxoglutarate + L-glutamine zwitterion + NADPH <=> NADP(+) + 2 L-glutamate in the intracellular. L-Glutamate:NADP+ oxidoreductase (transaminating) (EC 1.4.1.13), encoded by SDE12394_04420. KEGG R00114.
- 2 H(+) + succinate(2-) + NADPH <=> 4-oxobutanoate + H2O + NADP(+) in the intracellular. Succinate-semialdehyde:NADP+ oxidoreductase (EC 1.2.1.16, 1.2.1.79), encoded by SDE12394_06310. KEGG R00714.
- 2 H(+) + NADH(2-) + succinate(2-) <=> 4-oxobutanoate + H2O + NAD(+) in the intracellular. Succinate-semialdehyde:NAD+ oxidoreductase (EC 1.2.1.16, 1.2.1.24), encoded by SDE12394_06310. KEGG R00713.
- H2O + L-alanine zwitterion + NAD(+) <=> H(+) + NADH(2-) + NH4(+) + pyruvate in the intracellular. L-Alanine:NAD+ oxidoreductase (deaminating) (EC 1.4.1.1), encoded by SDE12394_09140. KEGG R00396.
- 3 H(+) + carbamoyl phosphate(2-) + 2 ADP + phosphate <=> CO(2) + NH4(+) + H2O + 2 ATP in the intracellular. Carbon-dioxide:ammonia ligase (ADP-forming,carbamate-phosphorylating) (EC 6.3.4.16), encoded by SDE12394_08015. KEGG R00149.
- pyruvate + glycine <=> L-alanine zwitterion + glyoxylate in the intracellular. L-Alanine:glyoxylate aminotransferase (EC 2.6.1.44), encoded by SDE12394_09140. KEGG R00369.
- pyruvate + L-aspartate(1-) <=> L-alanine zwitterion + oxaloacetate in the intracellular. L-alanine:oxaloacetate aminotransferase (EC 2.6.1.12), encoded by SDE12394_09140. KEGG R00400.